Path2Models BMID000000140968: Primary bile acid biosynthesis
Organism: Escherichia coli (strain 55989 / EAEC)
1 reaction.
The model assigns no subsystems; reactions are grouped by the KEGG pathway of their KEGG reaction, so a group may be only a fragment of its pathway. Arrows are two-way because the pipeline did not curate directions.

1. Glycocholate amidohydrolase (MNXR5927_i), EC 3.5.1.24
   glycocholate + H2O <-> glycine + cholate  (intracellular)
   KEGG R05835